Water dissociation in Ralstonia solanacearum
Subsystem of Ralstonia solanacearum (kerima01/FluxAnalysis_Ralstonia), a genome-scale metabolic model of Ralstonia solanacearum. It holds 3 reactions and 3 genes.

1. water dissociation periplasm
   H2O <=> proton H + hydroxide  (periplasm)
   Genes: s0011

2. water dissociation cytoplasm
   H2O <=> proton H + hydroxide  (cytoplasm)
   Genes: s0009

3. water dissociation extracellular
   H2O <=> proton H + hydroxide  (extracellular)
   Genes: s0010

Genes: s0011, s0009, s0010